siroheme biosynthesis in an organism or community that the file does not name
Subsystem of Mada106 (Talon-Jost/SynCom), a genome-scale metabolic model of an organism or community that the file does not name. It holds 3 reactions and 1 gene.

1. S-Adenosyl-L-methionine:uroporphyrin-III C-methyltransferase, EC 2.1.1.107
   2 S-Adenosyl-L-methionine + UroporphyrinogenIII <-> H+ + 2 S-Adenosyl-homocysteine + Precorrin 2  (cytosol)
   Genes: gnl_DSMZ_unitig_0_quiver_consensus_2568252_2566768
   KEGG R03194; MetaNetX MNXR105137

2. S-adenosyl-L-methionine:uroporphyrinogen-III C-methyltransferase, EC 2.1.1.107
   S-Adenosyl-L-methionine + UroporphyrinogenIII <-> H+ + S-Adenosyl-homocysteine + Precorrin 1  (cytosol)
   Genes: gnl_DSMZ_unitig_0_quiver_consensus_2568252_2566768
   KEGG R07237; MetaNetX MNXR110922

3. S-adenosyl-L-methionine:precorrin-1 C-methyltransferase, EC 2.1.1.107
   S-Adenosyl-L-methionine + Precorrin 1 <-> S-Adenosyl-homocysteine + Precorrin 2  (cytosol)
   Genes: gnl_DSMZ_unitig_0_quiver_consensus_2568252_2566768
   KEGG R07238; MetaNetX MNXR110923